Path2Models BMID000000142652: Lysine degradation
Organism: Helicobacter pylori (strain F16)
1 reaction and 1 gene.
The model assigns no subsystems; reactions are grouped by the KEGG pathway of their KEGG reaction, so a group may be only a fragment of its pathway. Arrows are two-way because the pipeline did not curate directions.

- CoA + acetoacetyl-CoA(4-) <-> 2 acetyl-CoA(4-) in the intracellular. Acetyl-CoA:acetyl-CoA C-acetyltransferase (EC 2.3.1.16, 2.3.1.9), encoded by HPF16_0702.